A KEGG organism pathway
Organism: Mycolicibacterium thermoresistibile (Prokaryotes > Bacteria > Actinomycetota > Mycolicibacterium) (part 2 of 9)
Genes are placed on KEGG's reference pathway by orthology. The organism may not use every step.

[Reaction sequence 6]
1) Pyruvate <=> (S)-2-Acetolactate. (S)-2-Acetolactate + CO2 <=> 2 Pyruvate (R00226, EC 2.2.1.6). Catalysed by acetolactate synthase I/II/III large subunit: ilvB1 (4412656_01547), ilvG (4412656_02144), oxc (4412656_03821); acetolactate synthase I/III small subunit: ilvH (4412656_01548).
2) (S)-2-Acetolactate <=> 3-Hydroxy-3-methyl-2-oxobutanoic acid (R05071, EC 1.1.1.86). Catalysed by ketol-acid reductoisomerase: ilvC (4412656_01549).
3) 3-Hydroxy-3-methyl-2-oxobutanoic acid => (R)-2,3-Dihydroxy-3-methylbutanoate. (R)-2,3-Dihydroxy-3-methylbutanoate + NADP+ <=> 3-Hydroxy-3-methyl-2-oxobutanoic acid + NADPH + H+ (R04440, EC 1.1.1.86). Catalysed by ketol-acid reductoisomerase: ilvC.
* Alternative to steps 2-3: (S)-2-Acetolactate => (R)-2,3-Dihydroxy-3-methylbutanoate. (R)-2,3-Dihydroxy-3-methylbutanoate + NADP+ <=> (S)-2-Acetolactate + NADPH + H+ (R04439, EC 1.1.1.86). Catalysed by ketol-acid reductoisomerase: ilvC.
4) (R)-2,3-Dihydroxy-3-methylbutanoate <=> 3-Methyl-2-oxobutanoic acid. (R)-2,3-Dihydroxy-3-methylbutanoate <=> 3-Methyl-2-oxobutanoic acid + H2O (R04441, EC 4.2.1.9). Catalysed by dihydroxy-acid dehydratase: ilvD (4412656_00182).
5) 3-Methyl-2-oxobutanoic acid <=> L-Valine. L-Valine + 2-Oxoglutarate <=> 3-Methyl-2-oxobutanoic acid + L-Glutamate (R01214, EC 2.6.1.42). Catalysed by branched-chain amino acid aminotransferase: ilvE (4412656_01828).
6) New starting compound: 2-Oxobutanoate <=> (S)-2-Aceto-2-hydroxybutanoate. Pyruvate + 2-Oxobutanoate <=> (S)-2-Aceto-2-hydroxybutanoate + CO2 (R08648, EC 2.2.1.6). Catalysed by acetolactate synthase I/II/III large subunit: ilvB1, ilvG, oxc; acetolactate synthase I/III small subunit: ilvH.
7) (S)-2-Aceto-2-hydroxybutanoate <=> (R)-3-Hydroxy-3-methyl-2-oxopentanoate (R05069, EC 1.1.1.86). Catalysed by ketol-acid reductoisomerase: ilvC.
8) (R)-3-Hydroxy-3-methyl-2-oxopentanoate => (R)-2,3-Dihydroxy-3-methylpentanoate. (R)-2,3-Dihydroxy-3-methylpentanoate + NADP+ <=> (R)-3-Hydroxy-3-methyl-2-oxopentanoate + NADPH + H+ (R05068, EC 1.1.1.86). Catalysed by ketol-acid reductoisomerase: ilvC.
9) (R)-2,3-Dihydroxy-3-methylpentanoate <=> (S)-3-Methyl-2-oxopentanoic acid. (R)-2,3-Dihydroxy-3-methylpentanoate <=> (S)-3-Methyl-2-oxopentanoic acid + H2O (R05070, EC 4.2.1.9). Catalysed by dihydroxy-acid dehydratase: ilvD.
10) (S)-3-Methyl-2-oxopentanoic acid <=> L-Isoleucine. L-Isoleucine + 2-Oxoglutarate <=> (S)-3-Methyl-2-oxopentanoic acid + L-Glutamate (R02199, EC 2.6.1.42). Catalysed by branched-chain amino acid aminotransferase: ilvE.

[Reaction sequence 7]
1) alpha-D-Glucose <=> alpha-D-Glucose 6-phosphate. ATP + alpha-D-Glucose <=> ADP + alpha-D-Glucose 6-phosphate (R01786, EC 2.7.1.2). Catalysed by glucokinase: glkA (4412656_00871). Alternatively: Polyphosphate + alpha-D-Glucose <=> Polyphosphate + alpha-D-Glucose 6-phosphate (R02189, EC 2.7.1.63). Catalysed by polyphosphate glucokinase: ppgK (4412656_02723).
2) alpha-D-Glucose 6-phosphate <=> D-Fructose 6-phosphate. Reaction R13199 (pgi_1, pgi_2), as in step 9 of reaction sequence 5.
3) D-Fructose 6-phosphate <=> D-Fructose 1,6-bisphosphate. ATP + D-Fructose 6-phosphate <=> ADP + D-Fructose 1,6-bisphosphate (R00756, EC 2.7.1.11). Catalysed by 6-phosphofructokinase 2: pfkB_1 (4412656_02671); ATP-dependent phosphofructokinase / diphosphate-dependent phosphofructokinase: pfkA (4412656_01540).
4) D-Fructose 1,6-bisphosphate <=> Glycerone phosphate + D-Glyceraldehyde 3-phosphate (R01068, EC 4.1.2.13). Catalysed by fructose-bisphosphate aldolase, class I: fda (4412656_02081).
5) Glycerone phosphate <=> D-Glyceraldehyde 3-phosphate. D-Glyceraldehyde 3-phosphate <=> Glycerone phosphate (R01015, EC 5.3.1.1). Catalysed by triosephosphate isomerase (TIM): tpiA (4412656_02547).
6) D-Glyceraldehyde 3-phosphate <=> 3-Phospho-D-glyceroyl phosphate. D-Glyceraldehyde 3-phosphate + Orthophosphate + NAD+ <=> 3-Phospho-D-glyceroyl phosphate + NADH + H+ (R01061, EC 1.2.1.12). Catalysed by glyceraldehyde 3-phosphate dehydrogenase (phosphorylating): gapA (4412656_02549).
7) 3-Phospho-D-glyceroyl phosphate <=> 3-Phospho-D-glycerate. ATP + 3-Phospho-D-glycerate <=> ADP + 3-Phospho-D-glyceroyl phosphate (R01512, EC 2.7.2.3). Catalysed by phosphoglycerate kinase: pgk (4412656_02548).
8) 3-Phospho-D-glycerate <=> 2-Phospho-D-glycerate. 2-Phospho-D-glycerate <=> 3-Phospho-D-glycerate (R01518, EC 5.4.2.11). Catalysed by 2,3-bisphosphoglycerate-dependent phosphoglycerate mutase: gpmA (4412656_00585).
9) 2-Phospho-D-glycerate <=> Phosphoenolpyruvate. 2-Phospho-D-glycerate <=> Phosphoenolpyruvate + H2O (R00658, EC 4.2.1.11). Catalysed by enolase 1/2/3: eno (4412656_03625).
10) Phosphoenolpyruvate <=> Pyruvate. ATP + Pyruvate <=> ADP + Phosphoenolpyruvate (R00200, EC 2.7.1.40). Catalysed by pyruvate kinase: pyk (4412656_02042).

[Reaction sequence 8]
1) 5-Phospho-alpha-D-ribose 1-diphosphate <=> 1-(5-Phospho-D-ribosyl)-ATP. 1-(5-Phospho-D-ribosyl)-ATP + Diphosphate <=> ATP + 5-Phospho-alpha-D-ribose 1-diphosphate (R01071, EC 2.4.2.17). Catalysed by ATP phosphoribosyltransferase: hisG (4412656_01918).
2) 1-(5-Phospho-D-ribosyl)-ATP <=> Phosphoribosyl-AMP. 1-(5-Phospho-D-ribosyl)-ATP + H2O <=> Phosphoribosyl-AMP + Diphosphate (R04035, EC 3.6.1.31). Catalysed by phosphoribosyl-ATP pyrophosphohydrolase: hisE (4412656_01917).
3) Phosphoribosyl-AMP <=> 5-(5-Phospho-D-ribosylaminoformimino)-1-(5-phosphoribosyl)-imidazole-4-carboxamide. Phosphoribosyl-AMP + H2O <=> 5-(5-Phospho-D-ribosylaminoformimino)-1-(5-phosphoribosyl)-imidazole-4-carboxamide (R04037, EC 3.5.4.19). Catalysed by phosphoribosyl-AMP cyclohydrolase: hisI (4412656_02032).
4) 5-(5-Phospho-D-ribosylaminoformimino)-1-(5-phosphoribosyl)-imidazole-4-carboxamide <=> N-(5'-Phospho-D-1'-ribulosylformimino)-5-amino-1-(5''-phospho-D-ribosyl)-4-imidazolecarboxamide (R04640, EC 5.3.1.16). Catalysed by phosphoribosyl isomerase A: hisA (4412656_02029).
5) N-(5'-Phospho-D-1'-ribulosylformimino)-5-amino-1-(5''-phospho-D-ribosyl)-4-imidazolecarboxamide <=> D-erythro-1-(Imidazol-4-yl)glycerol 3-phosphate. N-(5'-Phospho-D-1'-ribulosylformimino)-5-amino-1-(5''-phospho-D-ribosyl)-4-imidazolecarboxamide + L-Glutamine <=> D-erythro-1-(Imidazol-4-yl)glycerol 3-phosphate + 1-(5'-Phosphoribosyl)-5-amino-4-imidazolecarboxamide + L-Glutamate (R04558, EC 4.3.2.10). Catalysed by imidazole glycerol-phosphate synthase subunit HisF: hisF (4412656_02031); imidazole glycerol-phosphate synthase subunit HisH: hisH (4412656_02028).
6) D-erythro-1-(Imidazol-4-yl)glycerol 3-phosphate <=> 3-(Imidazol-4-yl)-2-oxopropyl phosphate. D-erythro-1-(Imidazol-4-yl)glycerol 3-phosphate <=> 3-(Imidazol-4-yl)-2-oxopropyl phosphate + H2O (R03457, EC 4.2.1.19). Catalysed by imidazoleglycerol-phosphate dehydratase: hisB (4412656_02027).
7) 3-(Imidazol-4-yl)-2-oxopropyl phosphate <=> L-Histidinol phosphate. L-Histidinol phosphate + 2-Oxoglutarate <=> 3-(Imidazol-4-yl)-2-oxopropyl phosphate + L-Glutamate (R03243, EC 2.6.1.9). Catalysed by histidinol-phosphate aminotransferase: hisC (4412656_02026), pat_1 (4412656_02146), pat_2 (4412656_04368).
8) L-Histidinol phosphate <=> L-Histidinol. L-Histidinol phosphate + H2O <=> L-Histidinol + Orthophosphate (R03013, EC 3.1.3.15). Catalysed by histidinol-phosphatase: hisN (4412656_01369).
9) L-Histidinol <=> L-Histidinal. L-Histidinol + NAD+ <=> L-Histidinal + NADH + H+ (R03012, EC 1.1.1.23). Catalysed by histidinol dehydrogenase: hisD (4412656_02025).
10) L-Histidinal <=> L-Histidine. L-Histidinal + H2O + NAD+ <=> L-Histidine + NADH + H+ (R01163, EC 1.1.1.23). Catalysed by histidinol dehydrogenase: hisD.

[Reaction sequence 9]
1) L-Aspartate <=> 4-Phospho-L-aspartate. ATP + L-Aspartate <=> ADP + 4-Phospho-L-aspartate (R00480, EC 2.7.2.4). Catalysed by aspartate kinase: lysC (4412656_04317).
2) 4-Phospho-L-aspartate <=> L-Aspartate 4-semialdehyde. L-Aspartate 4-semialdehyde + Orthophosphate + NADP+ <=> 4-Phospho-L-aspartate + NADPH + H+ (R02291, EC 1.2.1.11). Catalysed by aspartate-semialdehyde dehydrogenase: asd (4412656_04316).
3) L-Aspartate 4-semialdehyde <=> (2S,4S)-4-Hydroxy-2,3,4,5-tetrahydrodipicolinate. L-Aspartate 4-semialdehyde + Pyruvate <=> (2S,4S)-4-Hydroxy-2,3,4,5-tetrahydrodipicolinate + H2O (R10147, EC 4.3.3.7). Catalysed by 4-hydroxy-tetrahydrodipicolinate synthase: dapA_1 (4412656_01429), dapA_2 (4412656_02783).
4) (2S,4S)-4-Hydroxy-2,3,4,5-tetrahydrodipicolinate <=> 2,3,4,5-Tetrahydrodipicolinate. 2,3,4,5-Tetrahydrodipicolinate + NAD+ + H2O <=> (2S,4S)-4-Hydroxy-2,3,4,5-tetrahydrodipicolinate + NADH + H+ (R04198, EC 1.17.1.8). Catalysed by 4-hydroxy-tetrahydrodipicolinate reductase: 4412656_00371, dapB (4412656_01719). Alternatively: 2,3,4,5-Tetrahydrodipicolinate + NADP+ + H2O <=> (2S,4S)-4-Hydroxy-2,3,4,5-tetrahydrodipicolinate + NADPH + H+ (R04199, EC 1.17.1.8). Catalysed by 4-hydroxy-tetrahydrodipicolinate reductase: 4412656_00371, dapB.
5) 2,3,4,5-Tetrahydrodipicolinate <=> N-Succinyl-2-L-amino-6-oxoheptanedioate. Succinyl-CoA + 2,3,4,5-Tetrahydrodipicolinate + H2O <=> CoA + N-Succinyl-2-L-amino-6-oxoheptanedioate (R04365, EC 2.3.1.117). Catalysed by 2,3,4,5-tetrahydropyridine-2,6-dicarboxylate N-succinyltransferase: dapD (4412656_03399).
6) N-Succinyl-2-L-amino-6-oxoheptanedioate <=> N-Succinyl-LL-2,6-diaminoheptanedioate. N-Succinyl-LL-2,6-diaminoheptanedioate + 2-Oxoglutarate <=> N-Succinyl-2-L-amino-6-oxoheptanedioate + L-Glutamate (R04475, EC 2.6.1.17). Catalysed by acetylornithine/N-succinyldiaminopimelate aminotransferase: argD (4412656_02101); N-succinyldiaminopimelate aminotransferase: dapC (4412656_03896).
7) N-Succinyl-LL-2,6-diaminoheptanedioate <=> LL-2,6-Diaminoheptanedioate. N-Succinyl-LL-2,6-diaminoheptanedioate + H2O <=> Succinate + LL-2,6-Diaminoheptanedioate (R02734, EC 3.5.1.18). Catalysed by succinyl-diaminopimelate desuccinylase: dapE_3 (4412656_03398).
8) LL-2,6-Diaminoheptanedioate <=> meso-2,6-Diaminoheptanedioate (R02735, EC 5.1.1.7). Catalysed by diaminopimelate epimerase: dapF (4412656_02741).
9) meso-2,6-Diaminoheptanedioate <=> L-Lysine. meso-2,6-Diaminoheptanedioate <=> L-Lysine + CO2 (R00451, EC 4.1.1.20). Catalysed by diaminopimelate decarboxylase: lysA (4412656_03187).

[Reaction sequence 10 (genes listed for only part of it)]
1) L-Aspartate <=> 4-Phospho-L-aspartate. Reaction R00480 (lysC), as in step 1 of reaction sequence 9.
2) 4-Phospho-L-aspartate <=> L-Aspartate 4-semialdehyde. Reaction R02291 (asd), as in step 2 of reaction sequence 9.
3) L-Aspartate 4-semialdehyde <=> L-Homoserine. L-Homoserine + NAD+ <=> L-Aspartate 4-semialdehyde + NADH + H+ (R01773, EC 1.1.1.3). Catalysed by homoserine dehydrogenase: hom (4412656_03186). Alternatively: L-Homoserine + NADP+ <=> L-Aspartate 4-semialdehyde + NADPH + H+ (R01775, EC 1.1.1.3). Catalysed by homoserine dehydrogenase: hom.
4) L-Homoserine <=> O-Succinyl-L-homoserine. Succinyl-CoA + L-Homoserine <=> CoA + O-Succinyl-L-homoserine (R01777, EC 2.3.1.46). Catalysed by homoserine O-acetyltransferase/O-succinyltransferase: metX (4412656_01095).
5) O-Succinyl-L-homoserine <=> L-Cystathionine. O-Succinyl-L-homoserine + L-Cysteine <=> L-Cystathionine + Succinate (R03260, EC 2.5.1.48). Catalysed by cystathionine gamma-synthase: metB (4412656_03581).
6) From the product of step 3: L-Homoserine <=> O-Phospho-L-homoserine. ATP + L-Homoserine <=> ADP + O-Phospho-L-homoserine (R01771, EC 2.7.1.39). Catalysed by homoserine kinase: thrB (4412656_03184).
7) O-Phospho-L-homoserine <=> L-Cystathionine. Reaction R13363. No gene is listed for this step.
8) L-Cystathionine <=> L-Homocysteine. L-Cystathionine + H2O <=> L-Homocysteine + Ammonia + Pyruvate (R01286, EC 4.4.1.13). Catalysed by cysteine-S-conjugate beta-lyase: patB (4412656_04674).
9) L-Homocysteine <=> L-Methionine. 5-Methyltetrahydrofolate + L-Homocysteine <=> Tetrahydrofolate + L-Methionine (R00946, EC 2.1.1.13). Catalysed by 5-methyltetrahydrofolate--homocysteine methyltransferase: metH (4412656_01913). Alternatively: 5-Methyltetrahydropteroyltri-L-glutamate + L-Homocysteine <=> Tetrahydropteroyltri-L-glutamate + L-Methionine (R04405, EC 2.1.1.14). Catalysed by 5-methyltetrahydropteroyltriglutamate--homocysteine methyltransferase: metE (4412656_04552).

[Reaction sequence 11]
1) Cob(II)yrinate a,c diamide <=> Adenosyl cobyrinate a,c diamide. 2 ATP + 2 Cob(II)yrinate a,c diamide + [Reduced NADPH---hemoprotein reductase] <=> 2 Triphosphate + 2 Adenosyl cobyrinate a,c diamide + [Oxidized NADPH---hemoprotein reductase] (R12184, EC 2.5.1.17). Catalysed by cob(I)alamin adenosyltransferase: 4412656_03165; cob(I)alamin adenosyltransferase: btuR (4412656_01685).
2) Adenosyl cobyrinate a,c diamide <=> Adenosyl cobyrinate hexaamide. Adenosyl cobyrinate a,c diamide + 4 L-Glutamine + 4 ATP + 4 H2O <=> Adenosyl cobyrinate hexaamide + 4 L-Glutamate + 4 Orthophosphate + 4 ADP (R05225, EC 6.3.5.10). Catalysed by adenosylcobyric acid synthase: cobQ (4412656_01674).
3) Adenosyl cobyrinate hexaamide <=> Adenosyl cobinamide. ATP + Adenosyl cobyrinate hexaamide + (R)-1-Aminopropan-2-ol <=> ADP + Orthophosphate + Adenosyl cobinamide (R07302, EC 6.3.1.10). Catalysed by adenosylcobinamide-phosphate synthase: 4412656_01795.
4) Adenosyl cobinamide <=> Adenosyl cobinamide phosphate. Adenosyl cobinamide + ATP <=> Adenosyl cobinamide phosphate + ADP (R05221, EC 2.7.1.156). Catalysed by adenosylcobinamide kinase / adenosylcobinamide-phosphate guanylyltransferase: cobU_1 (4412656_00541), cobU_2 (4412656_01831). Alternatively: Adenosyl cobinamide + GTP <=> Adenosyl cobinamide phosphate + GDP (R06558, EC 2.7.1.156). Catalysed by adenosylcobinamide kinase / adenosylcobinamide-phosphate guanylyltransferase: cobU_1, cobU_2.
* Alternative to steps 3-4: Adenosyl cobyrinate hexaamide <=> Adenosyl cobinamide phosphate. Adenosyl cobyrinate hexaamide + D-1-Aminopropan-2-ol O-phosphate + ATP <=> Adenosyl cobinamide phosphate + ADP + Orthophosphate (R06529, EC 6.3.1.10). Catalysed by adenosylcobinamide-phosphate synthase: 4412656_01795.
5) Adenosyl cobinamide phosphate <=> Adenosine-GDP-cobinamide. Adenosyl cobinamide phosphate + GTP <=> Adenosine-GDP-cobinamide + Diphosphate (R05222, EC 2.7.7.62). Catalysed by adenosylcobinamide kinase / adenosylcobinamide-phosphate guanylyltransferase: cobU_1, cobU_2.
6) New starting compound: Dimethylbenzimidazole <=> N1-(5-Phospho-alpha-D-ribosyl)-5,6-dimethylbenzimidazole. Nicotinate D-ribonucleotide + Dimethylbenzimidazole <=> Nicotinate + N1-(5-Phospho-alpha-D-ribosyl)-5,6-dimethylbenzimidazole + H+ (R04148, EC 2.4.2.21). Catalysed by nicotinate-nucleotide--dimethylbenzimidazole phosphoribosyltransferase: cobT (4412656_01830).
7) N1-(5-Phospho-alpha-D-ribosyl)-5,6-dimethylbenzimidazole <=> alpha-Ribazole. N1-(5-Phospho-alpha-D-ribosyl)-5,6-dimethylbenzimidazole + H2O <=> alpha-Ribazole + Orthophosphate (R04594, EC 3.1.3.73). Catalysed by ribonuclease H / adenosylcobalamin/alpha-ribazole phosphatase: 4412656_01801.
8) Adenosine-GDP-cobinamide + alpha-Ribazole <=> Cobamide coenzyme. Cobamide coenzyme + GMP <=> Adenosine-GDP-cobinamide + alpha-Ribazole (R05223, EC 2.7.8.26). Catalysed by adenosylcobinamide-GDP ribazoletransferase: 4412656_01829.

[Reaction sequence 12]
1) Oxaloacetate <=> Phosphoenolpyruvate. GTP + Oxaloacetate <=> GDP + Phosphoenolpyruvate + CO2 (R00431, EC 4.1.1.32). Catalysed by phosphoenolpyruvate carboxykinase (GTP): pckG (4412656_00205). Alternatively: ITP + Oxaloacetate <=> IDP + Phosphoenolpyruvate + CO2 (R00726, EC 4.1.1.32). Catalysed by phosphoenolpyruvate carboxykinase (GTP): pckG.
2) Phosphoenolpyruvate <=> 2-Phospho-D-glycerate. Reaction R00658 (eno), as in step 9 of reaction sequence 7.
3) 2-Phospho-D-glycerate <=> 3-Phospho-D-glycerate. Reaction R01518 (gpmA), as in step 8 of reaction sequence 7.
4) 3-Phospho-D-glycerate <=> 3-Phospho-D-glyceroyl phosphate. Reaction R01512 (pgk), as in step 7 of reaction sequence 7.
5) 3-Phospho-D-glyceroyl phosphate <=> D-Glyceraldehyde 3-phosphate. Reaction R01061 (gapA), as in step 6 of reaction sequence 7.
6) D-Glyceraldehyde 3-phosphate <=> Glycerone phosphate. Reaction R01015 (tpiA), as in step 5 of reaction sequence 7.
7) Glycerone phosphate + D-Glyceraldehyde 3-phosphate <=> D-Fructose 1,6-bisphosphate. Reaction R01068 (fda), as in step 4 of reaction sequence 7.
8) D-Fructose 1,6-bisphosphate <=> D-Fructose 6-phosphate. D-Fructose 1,6-bisphosphate + H2O <=> D-Fructose 6-phosphate + Orthophosphate (R00762, EC 3.1.3.11). Catalysed by fructose-1,6-bisphosphatase II: glpX (4412656_03545); fructose-bisphosphatase: 4412656_01234.

[Reaction sequence 13]
1) D-Glyceraldehyde 3-phosphate + Pyruvate <=> 1-Deoxy-D-xylulose 5-phosphate. Pyruvate + D-Glyceraldehyde 3-phosphate <=> 1-Deoxy-D-xylulose 5-phosphate + CO2 (R05636, EC 2.2.1.7). Catalysed by 1-deoxy-D-xylulose-5-phosphate synthase: dxs (4412656_02708).
2) 1-Deoxy-D-xylulose 5-phosphate <=> 2-C-Methyl-D-erythritol 4-phosphate. 2-C-Methyl-D-erythritol 4-phosphate + NADP+ <=> 1-Deoxy-D-xylulose 5-phosphate + NADPH + H+ (R05688, EC 1.1.1.267). Catalysed by 1-deoxy-D-xylulose-5-phosphate reductoisomerase: dxr (4412656_01665).
3) 2-C-Methyl-D-erythritol 4-phosphate <=> 4-(Cytidine 5'-diphospho)-2-C-methyl-D-erythritol. 2-C-Methyl-D-erythritol 4-phosphate + CTP <=> 4-(Cytidine 5'-diphospho)-2-C-methyl-D-erythritol + Diphosphate (R05633, EC 2.7.7.60). Catalysed by 2-C-methyl-D-erythritol 4-phosphate cytidylyltransferase: ispD_1 (4412656_02984), ispD_2 (4412656_02985).
4) 4-(Cytidine 5'-diphospho)-2-C-methyl-D-erythritol <=> 2-Phospho-4-(cytidine 5'-diphospho)-2-C-methyl-D-erythritol. 4-(Cytidine 5'-diphospho)-2-C-methyl-D-erythritol + ATP <=> 2-Phospho-4-(cytidine 5'-diphospho)-2-C-methyl-D-erythritol + ADP (R05634, EC 2.7.1.148). Catalysed by 4-diphosphocytidyl-2-C-methyl-D-erythritol kinase: ispE (4412656_03645).
5) 2-Phospho-4-(cytidine 5'-diphospho)-2-C-methyl-D-erythritol <=> 2-C-Methyl-D-erythritol 2,4-cyclodiphosphate. 2-Phospho-4-(cytidine 5'-diphospho)-2-C-methyl-D-erythritol <=> 2-C-Methyl-D-erythritol 2,4-cyclodiphosphate + CMP (R05637, EC 4.6.1.12). Catalysed by 2-C-methyl-D-erythritol 2,4-cyclodiphosphate synthase: ispF (4412656_04113).
6) 2-C-Methyl-D-erythritol 2,4-cyclodiphosphate <=> 1-Hydroxy-2-methyl-2-butenyl 4-diphosphate. 2-C-Methyl-D-erythritol 2,4-cyclodiphosphate + 2 Reduced ferredoxin <=> 1-Hydroxy-2-methyl-2-butenyl 4-diphosphate + H2O + 2 Oxidized ferredoxin (R08689, EC 1.17.7.1). Catalysed by (E)-4-hydroxy-3-methylbut-2-enyl-diphosphate synthase: ispG (4412656_01667). Alternatively: 1-Hydroxy-2-methyl-2-butenyl 4-diphosphate + H2O + Oxidized flavodoxin <=> 2-C-Methyl-D-erythritol 2,4-cyclodiphosphate + Reduced flavodoxin (R10859, EC 1.17.7.3). Catalysed by (E)-4-hydroxy-3-methylbut-2-enyl-diphosphate synthase: ispG.
7) 1-Hydroxy-2-methyl-2-butenyl 4-diphosphate <=> Isopentenyl diphosphate. 1-Hydroxy-2-methyl-2-butenyl 4-diphosphate + 2 Reduced ferredoxin + 2 H+ <=> Isopentenyl diphosphate + 2 Oxidized ferredoxin + H2O (R05884, EC 1.17.7.4). Catalysed by 4-hydroxy-3-methylbut-2-en-1-yl diphosphate reductase: ispH (4412656_03533).
8) Isopentenyl diphosphate <=> Dimethylallyl diphosphate (R01123, EC 5.3.3.2). Catalysed by isopentenyl-diphosphate Delta-isomerase: idi (4412656_00239).

[Reaction sequence 14]
1) L-Glutamyl-tRNA(Glu) <=> (S)-4-Amino-5-oxopentanoate. L-Glutamyl-tRNA(Glu) + NADPH + H+ <=> (S)-4-Amino-5-oxopentanoate + tRNA(Glu) + NADP+ (R04109, EC 1.2.1.70). Catalysed by glutamyl-tRNA reductase: hemA (4412656_00601).
2) (S)-4-Amino-5-oxopentanoate <=> 5-Aminolevulinate. 5-Aminolevulinate <=> (S)-4-Amino-5-oxopentanoate (R02272, EC 5.4.3.8). Catalysed by glutamate-1-semialdehyde 2,1-aminomutase: hemL (4412656_00617).
3) 5-Aminolevulinate <=> Porphobilinogen. 2 5-Aminolevulinate <=> Porphobilinogen + 2 H2O (R00036, EC 4.2.1.24). Catalysed by porphobilinogen synthase: hemB (4412656_00604).
4) Porphobilinogen <=> Hydroxymethylbilane. 4 Porphobilinogen + H2O <=> Hydroxymethylbilane + 4 Ammonia (R00084, EC 2.5.1.61). Catalysed by hydroxymethylbilane synthase: hemC (4412656_00602).
5) Hydroxymethylbilane <=> Uroporphyrinogen III. Hydroxymethylbilane <=> Uroporphyrinogen III + H2O (R03165, EC 4.2.1.75). Catalysed by uroporphyrinogen-III synthase: 4412656_02002; uroporphyrinogen III methyltransferase / synthase: cysG_1 (4412656_00603).
6) Uroporphyrinogen III <=> Coproporphyrinogen III. Uroporphyrinogen III <=> Coproporphyrinogen III + 4 CO2 (R03197, EC 4.1.1.37). Catalysed by uroporphyrinogen decarboxylase: hemE (4412656_02704).
7) Coproporphyrinogen III <=> Coproporphyrin III. Coproporphyrinogen III + 3 Oxygen <=> Coproporphyrin III + 3 Hydrogen peroxide (R04178, EC 1.3.3.15). Catalysed by protoporphyrinogen/coproporphyrinogen III oxidase: hemY (4412656_02703).
8) Coproporphyrin III <=> Fe-coproporphyrin III. Fe-coproporphyrin III + 2 H+ <=> Coproporphyrin III + Fe2+ (R11329, EC 4.99.1.9). Catalysed by protoporphyrin/coproporphyrin ferrochelatase: hemH (4412656_01969).
9) Fe-coproporphyrin III <=> Heme. Fe-coproporphyrin III + 2 Hydrogen peroxide <=> Heme + 2 CO2 + 4 H2O (R11522, EC 1.3.98.5). Catalysed by hydrogen peroxide-dependent heme synthase: 4412656_02702.

[Reaction sequence 15]
1) ADP <=> dADP. dADP + Thioredoxin disulfide + H2O <=> Thioredoxin + ADP (R02017, EC 1.17.4.1). Catalysed by ribonucleoside-diphosphate reductase alpha chain: nrdE_1 (4412656_01477), nrdE_2 (4412656_03530); ribonucleoside-diphosphate reductase beta chain: nrdF (4412656_01489), 4412656_03611, nrdF1 (4412656_04559).
2) dADP <=> dATP. ATP + dADP <=> ADP + dATP (R01137, EC 2.7.4.6). Catalysed by nucleoside-diphosphate kinase: ndk (4412656_02860).
3) New starting compound: GDP <=> dGDP. dGDP + Thioredoxin disulfide + H2O <=> GDP + Thioredoxin (R02019, EC 1.17.4.1). Catalysed by ribonucleoside-diphosphate reductase alpha chain: nrdE_1, nrdE_2; ribonucleoside-diphosphate reductase beta chain: nrdF, 4412656_03611, nrdF1.
4) dGDP <=> dGTP. ATP + dGDP <=> ADP + dGTP (R01857, EC 2.7.4.6). Catalysed by nucleoside-diphosphate kinase: ndk.
5) New starting compound: CDP <=> dCDP. dCDP + Thioredoxin disulfide + H2O <=> Thioredoxin + CDP (R02024, EC 1.17.4.1). Catalysed by ribonucleoside-diphosphate reductase alpha chain: nrdE_1, nrdE_2; ribonucleoside-diphosphate reductase beta chain: nrdF, 4412656_03611, nrdF1.
6) dCDP <=> dCTP. ATP + dCDP <=> ADP + dCTP (R02326, EC 2.7.4.6). Catalysed by nucleoside-diphosphate kinase: ndk.
7) New starting compound: UDP <=> dUDP. dUDP + Thioredoxin disulfide + H2O <=> Thioredoxin + UDP (R02018, EC 1.17.4.1). Catalysed by ribonucleoside-diphosphate reductase alpha chain: nrdE_1, nrdE_2; ribonucleoside-diphosphate reductase beta chain: nrdF, 4412656_03611, nrdF1.
8) dUDP <=> dUTP. ATP + dUDP <=> ADP + dUTP (R02331, EC 2.7.4.6). Catalysed by nucleoside-diphosphate kinase: ndk.

[Reaction sequence 16]
1) L-Glutamyl-tRNA(Glu) <=> (S)-4-Amino-5-oxopentanoate. Reaction R04109 (hemA), as in step 1 of reaction sequence 14.
2) (S)-4-Amino-5-oxopentanoate <=> 5-Aminolevulinate. Reaction R02272 (hemL), as in step 2 of reaction sequence 14.
3) 5-Aminolevulinate <=> Porphobilinogen. Reaction R00036 (hemB), as in step 3 of reaction sequence 14.
4) Porphobilinogen <=> Hydroxymethylbilane. Reaction R00084 (hemC), as in step 4 of reaction sequence 14.
5) Hydroxymethylbilane <=> Uroporphyrinogen III. Reaction R03165 (4412656_02002, cysG_1), as in step 5 of reaction sequence 14.
6) Uroporphyrinogen III <=> Precorrin 2. 2 S-Adenosyl-L-methionine + Uroporphyrinogen III <=> 2 S-Adenosyl-L-homocysteine + Precorrin 2 (R03194, EC 2.1.1.107). Catalysed by uroporphyrin-III C-methyltransferase / precorrin-2 dehydrogenase / sirohydrochlorin ferrochelatase: cysG_2 (4412656_01687); uroporphyrinogen III methyltransferase / synthase: cysG_1.
7) Precorrin 2 <=> Sirohydrochlorin. Precorrin 2 + NAD+ <=> Sirohydrochlorin + NADH + H+ (R03947, EC 1.3.1.76). Catalysed by uroporphyrin-III C-methyltransferase / precorrin-2 dehydrogenase / sirohydrochlorin ferrochelatase: cysG_2.
8) Sirohydrochlorin <=> Siroheme. Siroheme + 2 H+ <=> Fe2+ + Sirohydrochlorin (R02864, EC 4.99.1.4). Catalysed by uroporphyrin-III C-methyltransferase / precorrin-2 dehydrogenase / sirohydrochlorin ferrochelatase: cysG_2.

[Reaction sequence 17]
1) UDP <=> dUDP. Reaction R02018 (nrdE_1, nrdE_2, nrdF, 4412656_03611, nrdF1), as in step 7 of reaction sequence 15.
2) dUDP <=> dUTP. Reaction R02331 (ndk), as in step 8 of reaction sequence 15.
3) dUTP <=> dUMP. dUTP + H2O <=> dUMP + Diphosphate (R02100, EC 3.6.1.23). Catalysed by dUTP diphosphatase: dut (4412656_02718).
4) dUMP <=> dTMP. dUMP + 5,10-Methylenetetrahydrofolate <=> Dihydrofolate + dTMP (R02101, EC 2.1.1.45). Catalysed by thymidylate synthase: thyA (4412656_01724). Alternatively: 5,10-Methylenetetrahydrofolate + dUMP + NADPH + H+ <=> Tetrahydrofolate + dTMP + NADP+ (R06613, EC 2.1.1.148). Catalysed by thymidylate synthase (FAD): thyX (4412656_02784).
5) dTMP <=> dTDP. ATP + dTMP <=> ADP + dTDP (R02094, EC 2.7.4.9). Catalysed by dTMP kinase: tmk (4412656_01205).
6) dTDP <=> dTTP. ATP + dTDP <=> ADP + dTTP (R02093, EC 2.7.4.6). Catalysed by nucleoside-diphosphate kinase: ndk.

[Reaction sequence 18]
1) D-Fructose 6-phosphate <=> D-Glucosamine 6-phosphate. L-Glutamine + D-Fructose 6-phosphate <=> L-Glutamate + D-Glucosamine 6-phosphate (R00768, EC 2.6.1.16). Catalysed by glutamine---fructose-6-phosphate transaminase (isomerizing): glmS (4412656_01025).
2) D-Glucosamine 6-phosphate <=> alpha-D-Glucosamine 1-phosphate. alpha-D-Glucosamine 1-phosphate <=> D-Glucosamine 6-phosphate (R02060, EC 5.4.2.10). Catalysed by phosphoglucosamine mutase: glmM (4412656_01019).
3) alpha-D-Glucosamine 1-phosphate <=> N-Acetyl-alpha-D-glucosamine 1-phosphate. Acetyl-CoA + alpha-D-Glucosamine 1-phosphate <=> CoA + N-Acetyl-alpha-D-glucosamine 1-phosphate (R05332, EC 2.3.1.157). Catalysed by bifunctional UDP-N-acetylglucosamine pyrophosphorylase / glucosamine-1-phosphate N-acetyltransferase: glmU (4412656_03636).
4) N-Acetyl-alpha-D-glucosamine 1-phosphate <=> UDP-N-acetyl-alpha-D-glucosamine. UTP + N-Acetyl-alpha-D-glucosamine 1-phosphate <=> Diphosphate + UDP-N-acetyl-alpha-D-glucosamine (R00416, EC 2.7.7.23). Catalysed by bifunctional UDP-N-acetylglucosamine pyrophosphorylase / glucosamine-1-phosphate N-acetyltransferase: glmU.
5) UDP-N-acetyl-alpha-D-glucosamine <=> UDP-N-acetyl-3-(1-carboxyvinyl)-D-glucosamine. Phosphoenolpyruvate + UDP-N-acetyl-alpha-D-glucosamine <=> UDP-N-acetyl-3-(1-carboxyvinyl)-D-glucosamine + Orthophosphate (R00660, EC 2.5.1.7). Catalysed by UDP-N-acetylglucosamine 1-carboxyvinyltransferase: murA (4412656_03164).
6) UDP-N-acetyl-3-(1-carboxyvinyl)-D-glucosamine <=> UDP-N-acetylmuramate. UDP-N-acetylmuramate + NAD+ <=> UDP-N-acetyl-3-(1-carboxyvinyl)-D-glucosamine + NADH + H+ (R03191, EC 1.3.1.98). Catalysed by UDP-N-acetylmuramate dehydrogenase: murB (4412656_00579). Alternatively: UDP-N-acetylmuramate + NADP+ <=> UDP-N-acetyl-3-(1-carboxyvinyl)-D-glucosamine + NADPH + H+ (R03192, EC 1.3.1.98). Catalysed by UDP-N-acetylmuramate dehydrogenase: murB.

[Reaction sequence 19 (genes listed for only part of it)]
1) trans-Cinnamate <=> cis-3-(3-Carboxyethenyl)-3,5-cyclohexadiene-1,2-diol. Reaction R06783. No gene is listed for this step.
2) cis-3-(3-Carboxyethenyl)-3,5-cyclohexadiene-1,2-diol <=> trans-2,3-Dihydroxycinnamate. Reaction R06785. No gene is listed for this step.
3) From the substrate of step 1: trans-Cinnamate <=> trans-3-Hydroxycinnamate. Reaction R06781. No gene is listed for this step.
4) trans-3-Hydroxycinnamate <=> trans-2,3-Dihydroxycinnamate. trans-3-Hydroxycinnamate + Oxygen + NADH + H+ <=> trans-2,3-Dihydroxycinnamate + H2O + NAD+ (R06787, EC 1.14.13.127). Catalysed by 3-(3-hydroxy-phenyl)propionate hydroxylase: mhpA (4412656_03105).
5) trans-2,3-Dihydroxycinnamate <=> 2-Hydroxy-6-ketononatrienedioate. trans-2,3-Dihydroxycinnamate + Oxygen <=> 2-Hydroxy-6-ketononatrienedioate (R06788, EC 1.13.11.16). Catalysed by 2,3-dihydroxyphenylpropionate 1,2-dioxygenase: mhpB (4412656_03104).

Name of this pathway: Metabolic pathways - Mycolicibacterium thermoresistibile
KEGG pathway mthn01100
